Pentose and glucuronate interconversions in an organism or community that the file does not name
Subsystem of p_simiae_model_glucose_min (gestrellaa/p_simiae_modeling), a genome-scale metabolic model of an organism or community that the file does not name. It holds 6 reactions and 10 genes.
The model file names no subsystems; reactions are grouped by the subsystem or pathway that their identifiers have in BiGG, VMH, KEGG or MetaCyc, so a group may be only a fragment of its pathway.

- NAD + Xylitol <=> NADH + H+ + D-Lyxulose in the cytosol. Xylitol:NAD+ 2-oxidoreductase (D-xylulose-forming) (EC 1.1.1.9), encoded by gene-AC1VVY_RS18680. Rhea 20436; KEGG R01896; MetaNetX MNXR105262.
- ATP + D-Lyxulose => ADP + H+ + D-Xylulose5-phosphate in the cytosol. ATP:D-xylulose 5-phosphotransferase (EC 2.7.1.17), encoded by gene-AC1VVY_RS13650 and gene-AC1VVY_RS18675 and gene-AC1VVY_RS14630. Rhea 10965, 10967; KEGG R01639; MetaNetX MNXR105255.
- Xylose <=> D-Lyxulose in the cytosol. D-xylose aldose-ketose-isomerase (EC 5.3.1.5), encoded by gene-AC1VVY_RS11885. Rhea 22819; KEGG R01432; MetaNetX MNXR105253, MNXR132633.
- UTP + Glucose-1-phosphate => PPi + UDP-glucose in the cytosol. UTP:alpha-D-glucose-1-phosphate uridylyltransferase (EC 2.7.7.9), encoded by gene-AC1VVY_RS15050. Rhea 19892; KEGG R00289; MetaNetX MNXR100022, MNXR140068.
- H2O + 2 NAD + UDP-glucose <=> 2 NADH + 3 H+ + UDPglucuronate in the cytosol. UDP-glucose:NAD+ 6-oxidoreductase (EC 1.1.1.22), encoded by gene-AC1VVY_RS14805. Rhea 23599, 23597; KEGG R00286; MetaNetX MNXR105063.
- H2O + NADP + 2,5-Dioxopentanoate => NADPH + 2-Oxoglutarate + 2 H+ in the cytosol. 2,5-dioxopentanoate:NADP+ 5-oxidoreductase (EC 1.2.1.26, 1.2.1.3), encoded by gene-AC1VVY_RS05105 and gene-AC1VVY_RS15305 and gene-AC1VVY_RS11960. Rhea 11299, 11297; KEGG R00264; MetaNetX MNXR106443.